AGORA2 Escherichia coli SE15: Exchange/demand reaction
Organism: Escherichia coli SE15
568 reactions and 105 genes.

1. Demand for ATP, Cytosolic
   ATP + H2O → ADP + H+ + phosphate  (cytosol)
   MetaNetX MNXR892

2. DNA replication
   → DNA replication  (cytosol)
   Genes: unknown genes and ECSF_RS18835 and ECSF_RS01020 and (ECSF_RS11885 or ECSF_RS15515) and ECSF_RS11295 and ECSF_RS20180 and ECSF_RS15225 and unknown genes and ECSF_RS02230 and ECSF_RS18825 and ECSF_RS19410 and ECSF_RS05305 and unknown gene and ECSF_RS03010 and (ECSF_RS25685 or ECSF_RS20940 or ECSF_RS23925) and unknown genes and ECSF_RS06660 and ECSF_RS18840 and ECSF_RS15315 and ECSF_RS12165

3. Protein biosynthesis
   → Protein biosynthesis  (cytosol)
   Genes: ECSF_RS07955 and ECSF_RS16775 and ECSF_RS12100 and ECSF_RS16765 and ECSF_RS18450 and ECSF_RS16650 and ECSF_RS18845 and ECSF_RS16740 and ECSF_RS16665 and ECSF_RS20450 and ECSF_RS16270 and ECSF_RS08365 and ECSF_RS16715 and ECSF_RS16705 and ECSF_RS04350 and ECSF_RS13055 and ECSF_RS16770 and (ECSF_RS16675 or ECSF_RS01390) and ECSF_RS16685 and ECSF_RS15980 and ECSF_RS13070 and ECSF_RS15510 and ECSF_RS16885 and ECSF_RS16695 and ECSF_RS00135 and ECSF_RS16780 and ECSF_RS16690 and ECSF_RS18060 and ECSF_RS20455 and ECSF_RS16720 and ECSF_RS16090 and ECSF_RS00120 and unknown gene and ECSF_RS03020 and ECSF_RS16755 and ECSF_RS00945 and ECSF_RS16785 and ECSF_RS12595 and ECSF_RS18065 and ECSF_RS21760 and ECSF_RS22050 and ECSF_RS16760 and ECSF_RS16890 and ECSF_RS21745 and ECSF_RS16710 and ECSF_RS16670 and ECSF_RS08355 and ECSF_RS01040 and unknown gene and ECSF_RS10670 and ECSF_RS08350 and ECSF_RS04525 and ECSF_RS16725 and ECSF_RS20460 and unknown gene and ECSF_RS16730 and ECSF_RS18445 and ECSF_RS21755 and ECSF_RS16615 and ECSF_RS16745 and ECSF_RS16275 and ECSF_RS16700 and unknown gene and ECSF_RS02530 and ECSF_RS16660 and ECSF_RS08370 and ECSF_RS13325 and ECSF_RS08380 and ECSF_RS16735 and ECSF_RS09170 and ECSF_RS17080 and ECSF_RS16085 and ECSF_RS05255 and ECSF_RS09220 and (ECSF_RS21380 or ECSF_RS14370) and (ECSF_RS20185 or ECSF_RS01395) and ECSF_RS16750

4. RNA transcription
   → RNA transcription  (cytosol)
   Genes: ECSF_RS20465 and unknown gene and ECSF_RS15465 and ECSF_RS16655 and ECSF_RS20470 and ECSF_RS15520 and ECSF_RS12840 and unknown gene and ECSF_RS16000 and unknown gene and ECSF_RS18850 and ECSF_RS13060 and ECSF_RS11750

Boundary reactions, cytosol, leaves the system: 4-Hydroxy-benzyl alcohol; 5-deoxyribose; 5-Methylthio-D-ribose; S-Adenosyl-4-methylthio-2-oxobutanoate; glycolaldehyde; Hydroquinone; Sodium; Biotin; 5-Deoxyadenosine; glycine betaine; KDO(2)-lipid IV(A) with laurate; [ThiS protein].

Boundary reactions, cytosol, both ways: 4,5-dihydroxy-2,3-pentanedione; Produced biomass; Peptidoglycan polymer (n-1 subunits); 5,6-Dimethylbenzimidazole; Sulfur; Thiocarboxy-[ThiS protein].

Boundary reactions, extracellular space, both ways: 1,5-Diaminopentane; 1-hydroxy S-ibuprofen; 1-hydroxy S-ibuprofen-glucuronide; 1-OH-midazolam-glucuronide; 1-OH-midazolam; 2-Dehydro-3-deoxy-D-gluconate; 2-Demethylmenaquinone 8; 2-hydroxy-atorvastatin-acid / ortho-hydroxy-atorvastatin acid; 2-hydroxy-atorvastatin-acyl-glucuronide; 2-hydroxy-atorvastatin-lactone / ortho-hydroxy-atorvastatin lactone; 2-hydroxy-atorvastatin-lactone-glucuronide; 2-hydroxy-S-ibuprofen; 2-hydroxy S-ibuprofen-glucuronide; 2-Hydroxyphenylacetate; 2-Oxobutanoate; 2-Hydroxycarbamazepine; 2-Hydroxy Carbamazepine Glucuronide; 2-Hydroxymetronidazole; 2-Hydroxymetronidazole Glucuronide; 3-hydroxy S-ibuprofen; 3-hydroxy S-ibuprofen-glucuronide; 3-methoxy-acetaminophen; 3-Hydroxycarbamazepine; 3-Hydroxy Carbamazepine Glucuronide; 3-Hydroxydesloratadine; 3-Hydroxydesloratadine Glucuronide; 3-Hydroxy N-Desethylamiodarone (3-Hydroxy_MDEA) (M8); 3-Hydroxy N-Desethylamiodarone Glucuronide (3-Hydroxy_MDEA_Glc) (M15); 3-Hydroxymorphinan; 3-Hydroxymorphinan O-Glucuronide; 4-Aminobutanoate; 4-Aminobenzoate; 4-Dehydroxytempol; 4-Dehydroxytempol 1-O-Glucuronide; 4-OH-midazolam-glucuronide; 4-Hydroxydiclofenac; 4-Hydroxydiclofenac Glucuronide; 4-Hydroxybenzyl Ketoprofen; 4-Hydroxybenzyl Ketoprofen Glucuronide; 4-Hydroxy Levamisole (M1); 4-Hydroxy Levamisole Glucuronide; 4-Hydroxymethamphetamine; 4-Hydroxymethamphetamine Glucuronide; 4-Hydroxypropanolol; 4-Hydroxypropranolol Glucuronide; 4-Hydroxytriazolam; 4-Hydroxy Triazolam Glucuronide; 4-Hydroxyvoriconazole; 4-Hydroxyvoriconazole Glucuronide; 4-OH-midazolam; 5-Aminosalicylic Acid (Mesalamine); 5-Fluorouracil; 5-Methylthioadenosine; 5-Methyltetrahydrofolate; 5-Hydroxy-Sulfapyridine; 5-Hydroxy-Sulfapyridine-O-Glucuronide; 5-hydroxy-fluvastatin; 5-hydroxy-fluvastatin-glucuronide; 6-beta-OH-gliclazide; 6-beta-OH-gliclazide-glucuronide; 6-hydroxy-fluvastatin; 6-hydroxy-fluvastatin-glucuronide; 7-beta-OH-gliclazide; 7-beta-OH-gliclazide-glucuronide; 7-Dehydrochenodeoxycholate; 3alpha,12alpha-Dihydroxy-7-oxo-5beta-cholanate; 7-hydroxy-Efavirenz; 7-hydroxy-Efavirenz Glucuronide; 8,14-Dihydroxyefavirenz; 8,14-Dihydroxyefavirenz Glucuronide; 8-hydroxy-Efavirenz; 8-hydroxy-Efavirenz Glucuronide; chenodeoxycholate; L-cysteate(1-); N-Hydroxylated Phenacetin; N-Hydroxylated Phenacetin Glucuronide; R-6-Hydroxywarfarin; R-6-Hydroxywarfarin Glucuronate; R-7-Hydroxywarfarin; R-7-Hydroxy Warfarin Glucuronate; R-8-Hydroxywarfarin; R-8-Hydroxywarfarin Glucuronate; S-4-Hydroxywarfarin; S-4-Hydroxywarfarin Glucuronate; S-6-Hydroxywarfarin; S-6-Hydroxywarfarin Glucuronate; Acetate; N-Acetyl-5-Aminosalicylic Acid; Acetyl 4-Aminobenzoylglycine; Acetyl 4-Aminobenzoylglycine Glucuronide; Acetoacetate; Acetaldehyde; N-acetyl-D-glucosamine; N-Acetylisoniazid; acetaminophen/ paracetamol; Acetaminophen Glucuronide; Acetaminophen glucuronide; Adenosine; Adenosylcobalamin; 2-Oxoglutarate; D-alanine; L-alanine; L-alanyl-L-aspartate; L-alanyl-L-glutamine; L-alanyl-L-glutamate; L-alanylglycine; L-alanyl-L-histidine; L-alanyl-L-leucine; L-alanyl-L-threonine; Allantoin; 4-Hydroxyalprazolam; 4-Hydroxyalprazolam Glucuronide; Alpha-Hydroxyalprazolam; Alpha-Hydroxyalprazolam Glucuronide; Desmethylalfentanil (AM14); Desmethylalfentanil Glucuronide (AM14 Glucuronide); AM1c (cyclosporine); AM1c-glucuronide (cyclosporine); N-(4-Hydroxyphenyl)Propanamide (AM5); N-(4-Hydroxyphenyl)Propanamide Glucuronide (AM5 Glucuronide); Desmethylnoralfentanil (AM6); Desmethylnoralfentanil Glucuronide (AM6 Glucuronide); Amiodarone; Carboxylamiodarone (M12); Carboxylamiodarone Glucuronide (M19); Amiodarone Glucuronide (M16); 4-Aminobenzoylglycine; 4-Aminobenzoylglycine Glucuronide; Oxidation Product Of M3 M6; Amantadine M6 Glucuronide; L-arabinose; Arbutin; L-arginine; L-asparagine; L-aspartate; atorvastatin-acid; atorvastatin-acyl-glucuronide / G2; atorvastatin-ether-glucuronide -G1; atorvastatin-lactone; atorvastatin-lactone-ether-glucuronide / G3; (Bis-(P-Hydroxyphenyl)-Pyridyl-2-Methane; Bis-(P-Hydroxy-Phenyl)-Pyridyl-2-Methane Glucuronide; BILR 355; BILR M10; BILR M12; BILR M14; BILR M15; BILR M16; BILR M7; Bosentan.

Boundary reactions, extracellular space, both ways: Bosentan Glucuronide; Biotin; Butyrate; butanesulfonate; benzoate; Benzoic Acid Glucuronide; Benzamide; calcium(2+); S-carboxy ibuprofen; S-carboxy ibuprofen glucuronide; Cob(I)alamin; Cob(II)alamin; Carbamazepine; Carbamazepine Glucuronide; Cadmium; CD6168; CD6168 Glucuronide; L-cysteinylglycine; Chloramphenicol; Chloramphenicol 3-Glucuronide; Choline; Cholate; Citrate; Chloride; Celecoxib; Carboxycelecoxib; Carboxycelecoxib Glucuronide; Celecoxib Glucuronide; Clopidogrel Carboxylic Acid; Clopidogrel Acyl-Beta-D-Glucuronide; Carbon dioxide; Co2+; L-Carnitine; cerivastatin-M1; cerivastatin-M23; cytosine; crotonobetaine; Cu2+; cerivastatin-M1-glucuronide; cerivastatin-M23-glucuronide; Cytidine; Deaminated Amiodarone (M5); Deaminated Amiodarone Glucuronide (M14); 2-deoxyadenosine; Diclofenac; Diclofenac Acyl Glucuronide; Deoxycytidine; Di-N-Desethylamiodarone (DDEA); Di-N-Desethylamiodarone Glucuronide Conjugate (DDEA_Glc); Desmethylastemizole; Desmethylastemozole Glucuronide; Gemcitabine; 2,2-Difluorodeoxyuridine; Deoxyguanosine; 5,6-Dihydro-5-fluorouracil; 2,3-dihydroxicinnamic acid; 3-(2,3-Dihydroxyphenyl)propanoate; Digoxin; Digoxin 16-Glucuronide; Deoxyinosine; Deleobuvir; Deleobuvir Glucuronide; Dimethylamine; Dimethyl sulfide; Dimethyl sulfoxide; 5-O-Desmethyl Donepezil; 6-O-Desmethyldonepezil; Donepezil Metabolite M11; Donepezil Metabolite M12; Donepezil Metabolite M13; Donepezil Metabolite M14; Donepezil Metabolite M9; Etravarine Dihydroxylated (M4, M5, M6); Etravarine Dihydroxylated Glucuronide; Dihydroxyvoriconazole; Dihydroxyvoriconazole Glucuronide; 2-deoxy-D-ribose; Deoxyuridine; Dextrorphan; Dextrorphan O-Glucuronide; Efavirenz; Efavirenz Glucuronide; Eltrombopag; Eltrombopag Glucuronide (M2); Eltrombopag M3 (Glucuronide Conjugate); Eltrombopag M4 (Glucuronide Conjugate); Estradiol c; 17beta-estradiol 3-glucosiduronic acid; Estriol c; 16-Glucuronide-estriol; Estrone cytosol; estrone 3-glucosiduronic acid; Ethanolamine; ethanesulfonate; Ethanol; Ezetimibe; Ezetimibe Glucuronide; formaldehyde; 5-Fluorocytosine; Fe2+; Fe3+; Ferrichrome; Folate; Formate; D-Fructose; D-Fructuronate; L-Fucose 1-phosphate; Fumarate; fluvastatin; fluvstatin-glucuronide; des-isopropyl-dihydro-fluvastatin-tetranor; des-isopropyl-dihydro-fluvastatin-tetranor-glucuronide; D-Glucose 6-phosphate; D-Galactose; D-Galactarate; D-Galactonate; galactitol; D-Galacturonate; D-Glucosamine; gamma-butyrobetaine; glucuronide-conjugate of 3-methoxy-acetaminophen; D-glucose; D-gluconate; D-glucarate(2-); D-glucuronate; L-glutamine; Galantamine; Galantamine Glucuronide; L-glutamate; Glycine; Glycyl-L-asparagine; Glycyl-L-aspartate; glycine betaine; Glycerol; Glycerol 3-phosphate; glycolate; Gly-Cys; Glycyl-L-glutamine; Glycyl-L-glutamate; Glycylleucine; Glycyl-L-methionine; Glycylphenylalanine; Glycylproline; Glycyl-L-tyrosine; Gemfibrozil; Gemfibrozil 1-O-Beta-Glucuronide; Gemfibrozil M1 (4-Ring Hydroxylated Metabolite); Gemfibrozil M2 (Benzyl Alcohol Metabolite); Gemfibrozil M3 (Benzoic Acid Metabolite); M3 Glucuronide.

Boundary reactions, extracellular space, both ways: M2 Glucuronide; M1 Glucuronide; Guanosine; glucuronide-thiomethyl-acetaminophen conjugate; proton; Hydrogen; Water; Hexadecanoate (n-C16:0); hexanesulfonate; Hg2+; L-histidine; Hesperetin; Hesperetin 3,7-Diglucuronide; Hesperetin 3-O-Glucuronide (Aglycone Of Hesperidin); Hesperetin 3-O-Sulfate; Hesperetin 3-O-Glucuronide 7-Sulfate; Hesperetin 7-O-Glucuronide (Aglycone Of Hesperidin); Hesperetin 7-O-Sulfate; Hesperetin 7-O-Glucuronide 3-Sulfate; Hypoxanthine; ibuprofen-S; ibuprofen acyl glucuronide; L-Idonate; L-isoleucine; Indomethacin; Indomethacin Glucuronide; indole-3-acetate; Indole; Inosine; Indinavir; Indanyl Glucuronide M1; Isethionic acid; Isoniazid; Isosorbide 5-Mononitrate; Isosorbide 5-Mononitrate 2-Beta-D-Glucuronide; potassium; Ketoprofen (2-(3-Benzoylphenyl)Propionic Acid); Ketoprofen Glucuronide; D-lactate; L-lactate; Lactulose; Lactose; L-leucine; Losartan-E3174/ losartan-M6; Losartan; Losartan-N1-glucuronide; Losartan-M4 (glucuronide derivative); Losartan-N2-glucuronide / Losartan-M7; L-lysine; L-malate; Maltose; Maltohexaose; maltotriose; D-Mannose; D-Mannose 6-phosphate; mannotriose (beta-1,4); Midazolam; Midazolam Glucuronide; Midazolam-Glucuronide; methanol; D-Methionine; L-methionine; L-methionyl-L-alanine; L-methionine-R-sulfoxide; L-Methionine Sulfoxide; magnesium; Misonidazole; Misonidazole Glucuronide; Mn2+; D-Mannitol; 3-(n-Morpholino)Propanesulfonic Acid; Menaquinone 7; Menaquinone 8; Morphine; Morphine 3-Glucuronide; Morphine 6-Glucuronide; methanesulfonate; Metronidazole; Metronidazole Beta-D-Glucuronide; Sodium; Nicotinate; Nicotinamide; Ammonium; NMN; Nitrite; Nitrate; Nisoldipine (M5); Nisoldipine (M5) Glucuronide; Norverapamil; Norverapamil Glucuronide; O2; octadecanoate (n-C18:0); O-Desmethylepigalantamine; O-Desmethylepigalantamine Glucuronide; O-Desmethylgalantamine; O-Desmethylgalantamine Glucuronide; Etravarine Monohydroxylated (M1, M2, M3); Etravarine Monohydroxylated Glucuronide (M7); P-Hydroxyphenobarbital; Phenobarbital O-Glucuronide; Ornithine; phenylacetate; Lead; p-Cresol; L-phenylalanine; Protoheme; p-hydroxyphenylpropionic acid; 3-(3-Hydroxyphenyl)Propionate Glucuronide; Phenacetin Glucuronide; hydrogenphosphate; Pimelate; (R)-Pantothenate; Propionate; Diphosphate; Phenylpropanoate; L-proline; Probenecid; Probenecid Acyl Beta-D-Glucuronide; Prontosil; Prontosil Glucuronide; Propranolol; Propranolol Glucuronide; Paroxetine Mi; Paroxetine Mii; Paroxetine Mii Glucuronide; Paroxetine Mi Glucuronide; Putrescine; pitavastatin; pitavastatin-glucuronide; pravastatin; pravastatin glucuronide; Pyridoxamine; Pyridoxal; Pyridoxine; Ubiquinone-8; R406; Lactam N-Glucuronide Of R406; R529; Glucuronide R529; R788 (Fostamatinib); Regorafenib; regorafenib-N-ß-glucuronide; Repaglinide; Repaglinide Acyl-Beta-D-Glucuronide; D-ribose; Riboflavin; L-Rhamnose; SKF 104557 (N-Despropyl Ropinirole); SKF 104557 Carbamyl Glucuronide; SKF 96990.

Boundary reactions, extracellular space, both ways: SKF 96990 Glucuronide; Hydroxy Ropinirole; SKF 89124 Glucuronide; rosuvastatin; rosuvastatin-glucuronide; Salicin; Sb-611855 (Intermediate Of M3); Sb_Y (Intermediate Of M4); D-glucitol; SCH 488128; SCH 57871; SCH 57871 Glucuronide; selenate; selenite; D-serine; L-serine; Nw 1689 (N-Dealkylated Safinamide); Nw 1689 Acyl Glucuronide; Sulfathiazole; Sulfathiazole Glucuronide; Siroheme; simvastatin-acyl-glucuronide; 2-Sulfamoylacetylphenol; 2-Sulfamoylacetylphenol Glucuronide; simvastatin dihydroxy acid form; SN-38; SN38 glucuronide; sulfate; Spermidine; Sulfinpyrazone; Sulfinpyrazone Glucuronide; Sulfinpyrazone Sulfone; Sulfinpyrazone Sulfone Glucuronide; Sitagliptin; Sitagliptin M3 (Ether Glucuronide Conjugate Of A Hydroxylated Derivative); Sitagliptin M4 (N-Carbomyl Glucuronide Conjugate); Succinate; Sucrose; sulfoacetate; D-Tagaturonate; N-(2-Methyl-3-Chlorophenyl)-Anthranilic Acid; Taurine; Troglitazone; Troglitazone Glucuronide; 5,6,7,8-Tetrahydrofolate; Thiamin; L-threonine; thiomethyl-sulphoxide-conjugate-acetaminophen; Thymidine; Tolfenamic Acid; Tolfenamic Acid 1A; Tolfenamic Acid 1B; Tolfenamic Acid 1X; Tolfenamic Acid 2; Tolfenamic Acid 2A; Tolfenamic Acid 3; Tolfenamic Acid 4; N-(2-Hydroxymethyl-3-Chlorophenyl)-Anthranilic Acid; N-(2-Hydroxymethyl-3-Chloro-4-Hydroxyphenyl)-Anthranilic Acid; N-(2-Formyl-3-Chlorophenyl) Anthranilic Acid; N-(2-Methyl-3- Chloro-4-Hydroxyphenyl)-Anthranilic Acid; Tolfenamic Acid M4A; N-(2-Methyl-3-Chloro-5-Hydroxyphenyl)-Anthranilic Acid; Tolfenamic Acid M5A; Tolfenamic Acid M5B; N-(2-Carboxy-3-Chlorophenyl)-Anthranilic Acid; N-(2-Methyl-3-Chloro-4-Metoxyphenyl)-Anthranilic Acid; Telmisartan; Telmisartan Glucuronide; trimethylamine; thiomethyl-conjugate-acetaminophen; Trimethylamine N-oxide; Tolcapone; Tolcapone N-Acetyl Amino Metabolite; Tolcapone N-Acetyl Amino Glucuronide; Tolcapone Amine Derivative; Tolcapone Amine Glucuronide; Tolcapone 3-Beta-D-Glucuronide; Tempol 1-O-Glucuronide And 4-O-Glucoside; Tempol 4-O-Glucoside; Tempol 4-O-Glucuronide; Tempol Hydroxylamine; Trehalose; L-tryptophan; thiomethyl-sulphoxide-acetaminophen-glucuronide; thiosulfate(2-); tetradecanoate (n-C14:0); L-tyrosine; uracil; Urea; Uridine; L-valine; Xanthine; xanthosine; aldehydo-D-xylose; Zinc.